The Consensus Genome-Scale Metabolic Model of Yeast (hongzhonglu/digital_cell_course): Terpenoid backbone biosynthesis
Organism: Saccharomyces cerevisiae S288C
28 reactions and 10 genes.

- farnesyl diphosphate + isopentenyl diphosphate => diphosphate + geranylgeranyl diphosphate in the lipid particle. cis-prenyltransferase step 01 (EC 2.5.1.87), encoded by RER2 or SRT1. PMID 12702274.
- geranylgeranyl diphosphate + isopentenyl diphosphate => diphosphate + pentaprenyl diphosphate in the lipid particle. cis-prenyltransferase step 02 (EC 2.5.1.87), encoded by RER2 or SRT1. PMID 12702274.
- isopentenyl diphosphate + pentaprenyl diphosphate => diphosphate + hexaprenyl diphosphate in the lipid particle. cis-prenyltransferase step 03 (EC 2.5.1.87), encoded by RER2 or SRT1. PMID 12702274.
- hexaprenyl diphosphate + isopentenyl diphosphate => diphosphate + heptaprenyl diphosphate in the lipid particle. cis-prenyltransferase step 04 (EC 2.5.1.87), encoded by RER2 or SRT1. PMID 12702274.
- heptaprenyl diphosphate + isopentenyl diphosphate => diphosphate + octaprenyl diphosphate in the lipid particle. cis-prenyltransferase step 05 (EC 2.5.1.87), encoded by RER2 or SRT1. PMID 12702274.
- isopentenyl diphosphate + octaprenyl diphosphate => diphosphate + nonaprenyl diphosphate in the lipid particle. cis-prenyltransferase step 06 (EC 2.5.1.87), encoded by RER2 or SRT1. PMID 12702274.
- isopentenyl diphosphate + nonaprenyl diphosphate => decaprenyl diphosphate + diphosphate in the lipid particle. cis-prenyltransferase step 07 (EC 2.5.1.87), encoded by RER2 or SRT1. PMID 12702274.
- decaprenyl diphosphate + isopentenyl diphosphate => diphosphate + undecaprenyl diphosphate in the lipid particle. cis-prenyltransferase step 08 (EC 2.5.1.87), encoded by RER2 or SRT1. PMID 12702274.
- isopentenyl diphosphate + undecaprenyl diphosphate => diphosphate + dodecaprenyl diphosphate in the lipid particle. cis-prenyltransferase step 09 (EC 2.5.1.87), encoded by RER2 or SRT1. PMID 12702274.
- dodecaprenyl diphosphate + isopentenyl diphosphate => diphosphate + tridecaprenyl diphosphate in the lipid particle. cis-prenyltransferase step 10 (EC 2.5.1.87), encoded by RER2 or SRT1. PMID 12702274.
- isopentenyl diphosphate + tridecaprenyl diphosphate => diphosphate + tetradecaprenyl diphosphate in the lipid particle. cis-prenyltransferase step 11 (EC 2.5.1.87), encoded by RER2 or SRT1. PMID 12702274.
- isopentenyl diphosphate + tetradecaprenyl diphosphate => diphosphate + pentadecaprenyl diphosphate in the lipid particle. cis-prenyltransferase step 12 (EC 2.5.1.87), encoded by RER2 or SRT1. PMID 12702274.
- isopentenyl diphosphate + pentadecaprenyl diphosphate => diphosphate + hexadecaprenyl diphosphate in the lipid particle. cis-prenyltransferase step 13 (EC 2.5.1.87), encoded by RER2 or SRT1. PMID 12702274.
- hexadecaprenyl diphosphate + isopentenyl diphosphate <=> diphosphate + heptadecaprenyl diphosphate in the lipid particle. cis-prenyltransferase step 14 (EC 2.5.1.87), encoded by RER2 or SRT1. PMID 12702274.
- heptadecaprenyl diphosphate + isopentenyl diphosphate <=> diphosphate + octadecaprenyl diphosphate in the lipid particle. cis-prenyltransferase step 15 (EC 2.5.1.87), encoded by RER2 or SRT1. PMID 12702274.
- isopentenyl diphosphate + octadecaprenyl diphosphate => diphosphate + nonadecaprenyl diphosphate in the lipid particle. cis-prenyltransferase step 16 (EC 2.5.1.87), encoded by RER2 or SRT1. PMID 12702274.
- isopentenyl diphosphate + nonadecaprenyl diphosphate => diphosphate + icosaprenyl diphosphate in the lipid particle. cis-prenyltransferase step 17 (EC 2.5.1.87), encoded by RER2 or SRT1. PMID 12702274.
- icosaprenyl diphosphate + isopentenyl diphosphate => diphosphate + henicosaprenyl diphosphate in the lipid particle. cis-prenyltransferase step 18 (EC 2.5.1.87), encoded by RER2 or SRT1. PMID 12702274.
- henicosaprenyl diphosphate + isopentenyl diphosphate => diphosphate + docosaprenyl diphosphate in the lipid particle. cis-prenyltransferase step 19 (EC 2.5.1.87), encoded by RER2 or SRT1. PMID 12702274.
- acetoacetyl-CoA + acetyl-CoA + H2O => 3-hydroxy-3-methylglutaryl-CoA + CoA + H+ in the cytoplasm. hydroxymethylglutaryl CoA synthase (EC 2.3.3.10), encoded by ERG13. alternative MetaNetX ID MNXR100660 (PR #220)
- 3-hydroxy-3-methylglutaryl-CoA + 2 H+ + 2 NADPH => (R)-mevalonate + CoA + 2 NADP(+) in the cytoplasm. hydroxymethylglutaryl CoA reductase (EC 1.1.1.34), encoded by HMG2 or HMG1. alternative MetaNetX ID MNXR100659 (PR #220)
- (R)-mevalonate + ATP => (R)-5-phosphomevalonic acid + ADP + H+ in the cytoplasm. mevalonate kinase (atp) (EC 2.7.1.36), encoded by ERG12.
- (R)-5-phosphomevalonic acid + ATP => (R)-5-diphosphomevalonic acid + ADP in the cytoplasm. phosphomevalonate kinase (EC 2.7.4.2), encoded by ERG8.
- (R)-5-diphosphomevalonic acid + ATP => ADP + CO2 + isopentenyl diphosphate + phosphate in the cytoplasm. mevalonate pyrophoshate decarboxylase (EC 4.1.1.33), encoded by MVD1.
- isopentenyl diphosphate + prenyl diphosphate(3-) => diphosphate + geranyl diphosphate in the cytoplasm. dimethylallyltranstransferase (EC 2.5.1.1, 2.5.1.10), encoded by ERG20.
- geranyl diphosphate + isopentenyl diphosphate => farnesyl diphosphate + diphosphate in the cytoplasm. geranyltranstransferase (EC 2.5.1.1, 2.5.1.10), encoded by ERG20.
- isopentenyl diphosphate <=> prenyl diphosphate(3-) in the cytoplasm. isopentenyl-diphosphate D-isomerase (EC 5.3.3.2), encoded by IDI1.
- acetoacetyl-CoA + acetyl-CoA + H2O => 3-hydroxy-3-methylglutaryl-CoA + CoA + H+ in the mitochondrion. hydroxymethylglutaryl CoA synthase (EC 2.3.3.10), encoded by ERG13.